One subsystem of allOutput (diCenzo-GC/S_meliloti_pSymA_swapping), a genome-scale metabolic model of an organism or community that the file does not name: 3 reactions and 3 genes.
The model file names no subsystems; reactions are grouped by the subsystem or pathway that their identifiers have in BiGG, VMH, KEGG or MetaCyc, so a group may be only a fragment of its pathway.

- L-Glutamate <-> D-Glutamate in the cytosol. L-Glutamate racemase (EC 5.1.1.3), encoded by Annotated_BL225C.CDS.8675.
- ATP + D-Glutamate + UDP-N-acetylmuramoyl-L-alanine -> H+ + Phosphate + ADP + UDP-N-acetylmuramoyl-L-alanyl-D-glutamate in the cytosol. UDP-N-acetylmuramoyl-L-alanine:D-glutamate ligase(ADP-forming) (EC 6.3.2.9), encoded by Annotated_BL225C.CDS.9132.
- ATP + L-Alanine + UDP-MurNAc -> H+ + Phosphate + ADP + UDP-N-acetylmuramoyl-L-alanine in the cytosol. UDP-N-acetylmuramate:L-alanine ligase (ADP-forming) (EC 6.3.2.8), encoded by Annotated_BL225C.CDS.9129.

Subsystem: D-Glutamine and D-glutamate metabolism